Toluene degradation in Acinetobacter calcoaceticus (strain PHEA-2)
Subsystem of Path2Models BMID000000141987, a genome-scale metabolic model of Acinetobacter calcoaceticus (strain PHEA-2). It holds 13 reactions and 31 genes.
The model assigns no subsystems; reactions are grouped by the KEGG pathway of their KEGG reaction, so a group may be only a fragment of its pathway. Arrows are two-way because the pipeline did not curate directions.

1. Aromatic alcohol:NAD+ oxidoreductase (MNXR987_i), EC 1.1.1.1, 1.1.1.245, 1.1.1.90
   H(+) + NADH(2-) + benzaldehyde <-> benzyl alcohol + NAD(+)  (intracellular)
   Genes: areB [BDGL_001313] or MetaCyc_GH86_1325_MONOMER

2. toluene,NADH:oxygen oxidoreductase (1,2-hydroxylating) (MNXR7592_i), EC 1.14.12.11
   H(+) + NADH(2-) + dioxygen + toluene <-> toluene-cis-1,2-dihydrodiol + NAD(+)  (intracellular)
   Genes: ndoA [BDGL_000223] or BDGL_001694

3. 4-Methylmuconolactone lyase (decyclizing) (MNXR59822_i), EC 5.5.1.1, 5.5.1.7
   H(+) + 3-methyl-cis,cis-muconate <-> 4-carboxylatomethyl-4-methylbut-2-en-1,4-olide(1-)  (intracellular)
   Genes: catB [BDGL_001323]

4. 4-Methylcatechol:oxygen 1,2-oxidoreductase(decyclizing) (MNXR59821_i), EC 1.13.11.1
   2 H(+) + 3-methyl-cis,cis-muconate <-> dioxygen + 4-methylcatechol  (intracellular)
   Genes: catA [BDGL_001325]

5. Toluene,NADPH:oxogen oxidoreductase (2-hydroxylating) (MNXR15356_i), EC 1.14.13.-
   H2O + NADP(+) + o-cresol <-> H(+) + dioxygen + NADPH + toluene  (intracellular)
   Genes: mphP [BDGL_000470] or mphO [BDGL_000471] or mphN [BDGL_000472] or mphM [BDGL_000473] or mphL [BDGL_000474] or mphK [BDGL_000476]

6. o-Cresol,NADPH:oxogen oxidoreductase (2-hydroxylating) (MNXR15381_i), EC 1.14.13.-
   H(+) + dioxygen + o-cresol + NADPH <-> 3-methylcatechol + H2O + NADP(+)  (intracellular)
   Genes: mphP [BDGL_000470] or mphO [BDGL_000471] or mphN [BDGL_000472] or mphM [BDGL_000473] or mphL [BDGL_000474] or mphK [BDGL_000476]

7. Toluene,NADPH:oxogen oxidoreductase (3-hydroxylating) (MNXR15357_i), EC 1.14.13.-
   H2O + 3-phenylphenol + NADP(+) <-> H(+) + dioxygen + NADPH + toluene  (intracellular)
   Genes: tolQ [BDGL_002025]

8. dienelactone hydrolase (MNXR58015_i), EC 3.1.1.45
   H2O + 3-Chloro-2-methyldienelactone <-> H(+) + 3-chloro-2-methyl-maleylacetate  (intracellular)
   Genes: tcbE [BDGL_001110]

9. dienelactone hydrolase (MNXR10797_i), EC 3.1.1.-, 3.1.1.45
   H2O + 2-chloro-5-methyl-dienelactone <-> H(+) + 2-chloro-5-methyl-maleylacetate  (intracellular)
   Genes: tcbE [BDGL_001110]

10. muconate cycloisomerase (MNXR61069_i), EC 5.5.1.1
   H(+) + 3-methyl-cis,cis-muconate <-> 4-carboxylatomethyl-3-methylbut-2-en-1,4-olide(1-)  (intracellular)
   Genes: catB [BDGL_001323]

11. 3-methyl-5-oxo-2,5-dihydrofuran-2-acetate delta3-delat2-isomerase (MNXR18705_i), EC 5.3.3.-, 5.3.3.4, 5.5.1.-
   4-carboxylatomethyl-3-methylbut-2-en-1,4-olide(1-) <-> 4-methyl-3-oxoadipate-enol-lactone  (intracellular)
   Genes: MetaCyc_GH86_1336_MONOMER

12. R09226 (MNXR18706_i), EC 3.1.1.-, 3.1.1.24
   H2O + 4-methyl-3-oxoadipate-enol-lactone <-> H(+) + 4-methyl-3-oxoadipate  (intracellular)
   Genes: MetaCyc_GH86_238_MONOMER or MetaCyc_GH86_1341_MONOMER or MetaCyc_GH86_1379_MONOMER

13. R05599 (MNXR16220_i), EC 4.2.1.-
   H2O + (E)-2-benzylidenesuccinyl-CoA(5-) <-> 2-carboxymethyl-3-hydroxyphenylpropionyl-CoA  (intracellular)
   Genes: MetaCyc_GH86_226_MONOMER or MetaCyc_GH86_692_MONOMER or MetaCyc_GH86_699_MONOMER or MetaCyc_GH86_700_MONOMER or MetaCyc_GH86_739_MONOMER or MetaCyc_GH86_746_MONOMER or MetaCyc_GH86_760_MONOMER or MetaCyc_GH86_970_MONOMER or MetaCyc_GH86_2040_MONOMER or MetaCyc_GH86_2507_MONOMER or MetaCyc_GH86_3087_MONOMER or MetaCyc_GH86_3088_MONOMER or MetaCyc_GH86_3552_MONOMER